Gut microbiome atlas model msp_0266: Ascorbate and aldarate metabolism
Organism: Fusobacterium ulcerans (metagenomic species pangenome msp_0266)
7 reactions.
The model file names no subsystems; reactions are grouped by the subsystem or pathway that their identifiers have in BiGG, VMH, KEGG or MetaCyc, so a group may be only a fragment of its pathway.

reaction | equation | compartment | EC | gene rule | PMID
D-Glucuronolactone:NAD+ oxidoreductase | 2 H2O + NAD + Glucurone → NADH + 3 H+ + D-Glucarate | cytosol | 1.2.1.3 | - | -
D-Glucarate hydro-lyase | D-Glucarate → H2O + 5-Dehydro-4-deoxy-D-glucarate | cytosol | 4.2.1.40 | - | -
D-glucarate hydro-lyase | D-Glucarate → H2O + 2-Dehydro-3-deoxy-D-glucarate | cytosol | 4.2.1.40 | - | -
D-galactarate hydro-lyase | D-Mucic acid → H2O + 5-Dehydro-4-deoxy-D-glucarate | cytosol | 4.2.1.42 | - | -
rxn07486 | L-Ascorbate + H+ + Protein N-pros-phosphohistidine → Protein histidine + L-Ascorbate 6-phosphate | cytosol | 2.7.1.69 | - | -
rxn07489 | H2O + L-Galactose 1-phosphate → Phosphate + H+ + L-Galactose | cytosol | 3.1.3.- | - | -
rxn07490 | NAD + L-Galactose ⇌ NADH + H+ + L-Galactono-1,4-lactone | cytosol | 1.1.1.122 | - | -